alpha-Linolenic acid metabolism - Xanthomonas campestris pv. raphani
KEGG pathway xcp00592
Organism: Xanthomonas campestris pv. raphani (Prokaryotes > Bacteria > other Gammaproteobacteria > Xanthomonas)
Projected from a reference pathway through KEGG orthologs, so not all of it need apply to this organism.
Class: Metabolism > Lipid metabolism

Reactions:
- 3-Oxo-OPC8-CoA => OPC6-CoA. OPC6-CoA + Acetyl-CoA <=> CoA + 3-Oxo-OPC8-CoA (R07891, EC 2.3.1.16). Catalysed by acetyl-CoA acyltransferase: XCR_2257.
- 3-Oxo-OPC6-CoA => OPC4-CoA. OPC4-CoA + Acetyl-CoA <=> CoA + 3-Oxo-OPC6-CoA (R07895, EC 2.3.1.16). Catalysed by acetyl-CoA acyltransferase: XCR_2257.
- 3-Oxo-OPC4-CoA => (+)-7-Isojasmonic acid CoA. (+)-7-Isojasmonic acid CoA + Acetyl-CoA <=> CoA + 3-Oxo-OPC4-CoA (R07899, EC 2.3.1.16). Catalysed by acetyl-CoA acyltransferase: XCR_2257.
- Phosphatidylcholine => (9Z,12Z,15Z)-Octadecatrienoic acid. Phosphatidylcholine + H2O <=> 1-Acyl-sn-glycero-3-phosphocholine + (9Z,12Z,15Z)-Octadecatrienoic acid (R07859, EC 3.1.1.4). Catalysed by phospholipase A1/A2: XCR_1692.
- Phosphatidylcholine => (9Z,12Z,15Z)-Octadecatrienoic acid. Phosphatidylcholine + H2O <=> 2-Acyl-sn-glycero-3-phosphocholine + (9Z,12Z,15Z)-Octadecatrienoic acid (R07860, EC 3.1.1.32). Catalysed by phospholipase A1/A2: XCR_1692.
